One subsystem of Lactobacillus salivarius strain An63 (Tjmoutinho/Lactobacillus), a genome-scale metabolic model of Ligilactobacillus salivarius: 17 reactions and 20 genes.
The model file names no subsystems; reactions are grouped by the subsystem or pathway that their identifiers have in BiGG, VMH, KEGG or MetaCyc, so a group may be only a fragment of its pathway.

reaction | equation | compartment | EC | gene rule | PMID
N-Acetylneuraminate pyruvate-lyase (N-acetyl-D-mannosamine-forming) | Neu5Ac <=> Pyruvate + N-Acetyl-D-mannosamine | cytosol | 2.7.1.59, 4.1.3.3, 4.2.1.66 | 1624__SBML_DOTLSBML_DOT__peg_._1063 or 1624__SBML_DOTLSBML_DOT__peg_._1063 | -
ATP:N-acyl-D-mannosamine 6-phosphotransferase | ATP + N-Acetyl-D-mannosamine <=> ADP + H+ + N-Acetylmannosamine 6-phosphate | cytosol | 2.7.1.60 | 1624__SBML_DOTLSBML_DOT__peg_._1062 | -
N-Acetyl-D-glucosamine 6-phosphate 2-epimerase | N-Acetyl-D-glucosamine 6-phosphate <=> N-Acetylmannosamine 6-phosphate | cytosol | 5.1.3.9 | 1624__SBML_DOTLSBML_DOT__peg_._1064 | -
ATP:L-arabinose 1-phosphotransferase | ATP + L-Arabinose <=> ADP + H+ + beta-L-Arabinose 1-phosphate | cytosol | 2.7.1.46 | 1624__SBML_DOTLSBML_DOT__peg_._561 | -
CDP-3,6-dideoxy-D-glucose 2-epimerase | CDPparatose <=> CDPtyvelose | cytosol | 5.1.3.10 | 1624__SBML_DOTLSBML_DOT__peg_._381 | -
N-Acetyl-D-glucosamine-6-phosphate amidohydrolase | H2O + N-Acetyl-D-glucosamine 6-phosphate <=> Acetate + D-Glucosamine phosphate | cytosol | 3.5.1.25 | 1624__SBML_DOTLSBML_DOT__peg_._1177 | -
D-glucosamine-6-phosphate aminohydrolase (ketol isomerizing) | H2O + D-Glucosamine phosphate => NH3 + D-fructose-6-phosphate | cytosol | 3.5.99.6 | 1624__SBML_DOTLSBML_DOT__peg_._1176 | -
D-Glucosamine 1-phosphate 1,6-phosphomutase | D-Glucosamine1-phosphate <=> D-Glucosamine phosphate | cytosol | 5.4.2.10 | 1624__SBML_DOTLSBML_DOT__peg_._763 or 1624__SBML_DOTLSBML_DOT__peg_._795 | -
UTP:alpha-D-xylose-1-phosphate uridylyltransferase | UTP + alpha-D-Xylose 1-phosphate <=> PPi + H+ + UDP-xylose | cytosol | 2.7.7.11 | 1624__SBML_DOTLSBML_DOT__peg_._1696 or 1624__SBML_DOTLSBML_DOT__peg_._1734 or 1624__SBML_DOTLSBML_DOT__peg_._1735 | -
UDP-N-acetylmuramate:NADP+ oxidoreductase | NADP + UDP-MurNAc <=> NADPH + H+ + UDP-N-acetylglucosamine enolpyruvate | cytosol | 1.1.1.158, 1.3.1.98 | 1624__SBML_DOTLSBML_DOT__peg_._767 | -
Phosphoenolpyruvate:UDP-N-acetyl-D-glucosamine 1-carboxyvinyl-transferase | UDP-N-acetylglucosamine + Phosphoenolpyruvate <=> Phosphate + UDP-N-acetylglucosamine enolpyruvate | cytosol | 2.5.1.7 | 1624__SBML_DOTLSBML_DOT__peg_._1310 or 1624__SBML_DOTLSBML_DOT__peg_._993 | -
Acetyl-CoA:D-glucosamine-1-phosphate N-acetyltransferase | Acetyl-CoA + D-Glucosamine1-phosphate => CoA + H+ + N-Acetyl-D-glucosamine1-phosphate | cytosol | 2.3.1.157 | 1624__SBML_DOTLSBML_DOT__peg_._1283 and 1624__SBML_DOTLSBML_DOT__peg_._1283 | -
UTP:N-acetyl-alpha-D-glucosamine-1-phosphate uridylyltransferase | UTP + N-Acetyl-D-glucosamine1-phosphate <=> PPi + UDP-N-acetylglucosamine | cytosol | 2.7.7.23 | (1624__SBML_DOTLSBML_DOT__peg_._1283 and 1624__SBML_DOTLSBML_DOT__peg_._1283) or 1624__SBML_DOTLSBML_DOT__peg_._399 | -
UDP-N-acetyl-D-glucosamine 2-epimerase | H2O + UDP-N-acetylglucosamine => UDP + N-Acetyl-D-mannosamine | cytosol | 3.2.1.183, 5.1.3.14 | 1624__SBML_DOTLSBML_DOT__peg_._381 | -
UDP-N-acetyl-D-glucosamine 4-epimerase | UDP-N-acetylglucosamine <=> UDP-N-acetyl-D-galactosamine | cytosol | 5.1.3.2, 5.1.3.7 | 1624__SBML_DOTLSBML_DOT__peg_._1747 or 1624__SBML_DOTLSBML_DOT__peg_._688 | -
UDP-N-acetyl-D-glucosamine 2-epimerase | UDP-N-acetylglucosamine <=> UDP-N-acetyl-D-mannosamine | cytosol | 5.1.3.14 | 1624__SBML_DOTLSBML_DOT__peg_._381 | -
ATP:D-galacturonate 1-phosphotransferase | ATP + D-Galacturonate <=> ADP + H+ + D-Galacturonate 1-phosphate | cytosol | 2.7.1.44 | 1624__SBML_DOTLSBML_DOT__peg_._99 | -

Subsystem: Amino sugar and nucleotide sugar metabolism